Organism: Mus musculus
Category: Metabolic

## Reactions and transport
1. NADH + Dihydroxyacetone phosphate + Hydrogen Ion => NAD + Glycerol 3-phosphate; catalysed by Glycerol-3-phosphate dehydrogenase [NAD(+)], cytoplasmic (Gpd1)
2. Tetradecanoyl-CoA + Glycerol 3-phosphate => Coenzyme A + LPA(14:0/0:0); catalysed by Glycerol-3-phosphate acyltransferase 1, mitochondrial (Gpam)
3. Transport: LPA(14:0/0:0) [Mitochondrial Outer Membrane] => LPA(14:0/0:0) [Endoplasmic Reticulum Membrane]
4. LPA(14:0/0:0) + gamma-Linolenoyl-CoA => Coenzyme A + PA(14:0/18:3(6Z,9Z,12Z)); catalysed by 1-acyl-sn-glycerol-3-phosphate acyltransferase beta (Agpat2)
5. Water + PA(14:0/18:3(6Z,9Z,12Z)) => DG(14:0/18:3(6Z,9Z,12Z)/0:0) + Phosphate; catalysed by Phosphatidate phosphatase LPIN1 (Lpin1)
6. DG(14:0/18:3(6Z,9Z,12Z)/0:0) + Docosanoyl-CoA => Coenzyme A + TG(14:0/18:3(6Z,9Z,12Z)/22:0); catalysed by Diacylglycerol O-acyltransferase 1 (Dgat1)

## Linked pathways
Glycolysis via Dihydroxyacetone phosphate

## Proteins
Diacylglycerol O-acyltransferase 1 (Dgat1, Q9Z2A7); Glycerol-3-phosphate acyltransferase 1, mitochondrial (Gpam, Q61586); Phosphatidate phosphatase LPIN1 (Lpin1, Q91ZP3); 1-acyl-sn-glycerol-3-phosphate acyltransferase beta (Agpat2, Q8K3K7); Glycerol-3-phosphate dehydrogenase [NAD(+)], cytoplasmic (Gpd1, P13707)

## Metabolites
Coenzyme A; DG(14:0/18:3(6Z,9Z,12Z)/0:0); Dihydroxyacetone phosphate; Docosanoyl-CoA; Glycerol 3-phosphate; Hydrogen Ion; LPA(14:0/0:0); NAD; NADH; PA(14:0/18:3(6Z,9Z,12Z)); Phosphate; TG(14:0/18:3(6Z,9Z,12Z)/22:0); Tetradecanoyl-CoA; Water; gamma-Linolenoyl-CoA

## Summary
A triglyceride (TG, triacylglycerol, TAG, or triacylglyceride) is an ester derived from glycerol and three fatty acids. Triglycerides are the main constituents of body fat in humans and other animals, as well as vegetable fat. They are also present in the blood to enable the bidirectional transference of adipose fat and blood glucose from the liver, and are a major component of human skin oils (Wikipedia). De novo biosynthesis of triglycerides is also known as the phosphatidic acid pathway, and it is mainly associated with the liver and adipose tissue. All membrane-localized enzymes are coloured dark green in the image. First, dihydroxyacetone phosphate (or glycerone phosphate) from glycolysis is used by the cytosolic enzyme glycerol-3-phosphate dehydrogenase [NAD(+)] to synthesize sn-glycerol 3-phosphate. Second, the mitochondrial outer membrane enzyme glycerol-3-phosphate acyltransferase esterifies an acyl-group to the sn-1 position of sn-glycerol 3-phosphate to form 1-acyl-sn-glycerol 3-phosphate (lysophosphatidic acid or LPA). The next three steps are localized to the endoplasmic reticulum membrane. The enzyme 1-acyl-sn-glycerol-3-phosphate acyltransferase converts LPA into phosphatidic acid (1,2-diacyl-sn-glycerol 3-phosphate) by esterifying an acyl-group to the sn-2 position of the glycerol backbone. Next, magnesium-dependent phosphatidate phosphatase catalyzes the conversion of phosphatidic acid into diacylglycerol. Last, the enzyme diacylglycerol O-acyltransferase synthesizes triacylglycerol from diacylglycerol and a fatty acyl-CoA.

Pathway: De Novo Triacylglycerol Biosynthesis TG(14:0/18:3(6Z,9Z,12Z)/22:0) (SMP0064137, PW065147)